Pathway: Microbial metabolism in diverse environments - Klebsiella pasteurii (part 3 of 3)
KEGG pathway kpas01120
Organism: Klebsiella pasteurii (Prokaryotes > Bacteria > Enterobacteria > Klebsiella)
Projected from a reference pathway through KEGG orthologs, so not all of it need apply to this organism.

Further reactions
* Ethanol <=> Acetaldehyde. Ethanol + NAD+ <=> Acetaldehyde + NADH + H+ (R00754, EC 1.1.1.1). Catalysed by alcohol dehydrogenase: fucO (LUW96_07090); S-(hydroxymethyl)glutathione dehydrogenase / alcohol dehydrogenase: LUW96_20120; alcohol dehydrogenase: eutG (LUW96_27635); acetaldehyde dehydrogenase / alcohol dehydrogenase: adhE; alcohol dehydrogenase, propanol-preferring: adhP (LUW96_20625).
* D-Fructose 1-phosphate <=> Glycerone phosphate. D-Fructose 1-phosphate <=> Glycerone phosphate + D-Glyceraldehyde (R02568, EC 4.1.2.13). Catalysed by fructose-bisphosphate aldolase, class II: fbaA, LUW96_06095, LUW96_06100, LUW96_07000; fructose-bisphosphate aldolase, class I: fbaB.
* D-Glucose 1-phosphate <=> alpha-D-Glucose. D-Glucose 1-phosphate + H2O <=> alpha-D-Glucose + Orthophosphate (R00947, EC 3.1.3.10). Catalysed by glucose-1-phosphatase: agp (LUW96_17575); glucose-1-phosphatase: yihX (LUW96_06885).
* alpha-D-Glucose <=> beta-D-Glucose (R01602, EC 5.1.3.3). Catalysed by aldose 1-epimerase: galM (LUW96_15560).
* beta-D-Glucose <=> beta-D-Glucose 6-phosphate. ATP + beta-D-Glucose <=> ADP + beta-D-Glucose 6-phosphate (R01600, EC 2.7.1.2). Catalysed by glucokinase: glk (LUW96_27370).
* alpha-D-Glucose <=> alpha-D-Glucose 6-phosphate. ATP + alpha-D-Glucose <=> ADP + alpha-D-Glucose 6-phosphate (R01786, EC 2.7.1.2). Catalysed by glucokinase: glk.
* D-Glucose 1-phosphate <=> alpha-D-Glucose 6-phosphate (R00959, EC 5.4.2.2). Catalysed by phosphoglucomutase: pgm (LUW96_15160).
* Butanal <=> Butanoyl-CoA. Butanal + CoA + NAD+ <=> Butanoyl-CoA + NADH + H+ (R01172, EC 1.2.1.10). Catalysed by acetaldehyde dehydrogenase (acetylating): LUW96_10010; acetaldehyde dehydrogenase / alcohol dehydrogenase: adhE; acetaldehyde dehydrogenase: LUW96_23320.
* myo-Inositol <=> 2,4,6/3,5-Pentahydroxycyclohexanone. myo-Inositol + NAD+ <=> 2,4,6/3,5-Pentahydroxycyclohexanone + NADH + H+ (R01183, EC 1.1.1.18). Catalysed by myo-inositol 2-dehydrogenase / D-chiro-inositol 1-dehydrogenase: LUW96_09580, LUW96_14085.
* 2,4,6/3,5-Pentahydroxycyclohexanone <=> 3D-3,5/4-Trihydroxycyclohexane-1,2-dione. 2,4,6/3,5-Pentahydroxycyclohexanone <=> 3D-3,5/4-Trihydroxycyclohexane-1,2-dione + H2O (R02782, EC 4.2.1.44). Catalysed by inosose dehydratase: iolE (LUW96_09590), LUW96_20885.
* 3D-3,5/4-Trihydroxycyclohexane-1,2-dione <=> 5-Deoxy-D-glucuronate. 3D-3,5/4-Trihydroxycyclohexane-1,2-dione + H2O <=> 5-Deoxy-D-glucuronate (R08603, EC 3.7.1.22). Catalysed by 3D-(3,5/4)-trihydroxycyclohexane-1,2-dione acylhydrolase (decyclizing): iolD (LUW96_09575).
* 5-Deoxy-D-glucuronate <=> 2-Deoxy-5-keto-D-gluconic acid (R08503, EC 5.3.1.30). Catalysed by 5-deoxy-glucuronate isomerase: iolB (LUW96_09560).
* 2-Deoxy-5-keto-D-gluconic acid <=> 2-Deoxy-5-keto-D-gluconic acid 6-phosphate. 2-Deoxy-5-keto-D-gluconic acid + ATP <=> 2-Deoxy-5-keto-D-gluconic acid 6-phosphate + ADP (R05661, EC 2.7.1.92). Catalysed by 5-dehydro-2-deoxygluconokinase: iolC (LUW96_09570).
* Benzoyl phosphate <=> Benzoate. Benzoyl phosphate + H2O <=> Benzoate + Orthophosphate (R01421, EC 3.6.1.7). Catalysed by acylphosphatase: yccX (LUW96_17025).
* D-Glucuronate <=> D-Fructuronate (R01482, EC 5.3.1.12). Catalysed by glucuronate isomerase: uxaC.
* Pyridoxine <=> Pyridoxal. Pyridoxine + NADP+ <=> Pyridoxal + NADPH + H+ (R01708, EC 1.1.1.65). Catalysed by pyridoxine 4-dehydrogenase: LUW96_01890.
* Pyridoxamine <=> Pyridoxal. Pyridoxamine + H2O + Oxygen <=> Pyridoxal + Ammonia + Hydrogen peroxide (R01710, EC 1.4.3.5). Catalysed by pyridoxamine 5'-phosphate oxidase: pdxH (LUW96_22775).
* Pyridoxine <=> Pyridoxal. Pyridoxine + Oxygen <=> Pyridoxal + Hydrogen peroxide (R01711, EC 1.4.3.5). Catalysed by pyridoxamine 5'-phosphate oxidase: pdxH.
* L-Homoserine <=> O-Phospho-L-homoserine. ATP + L-Homoserine <=> ADP + O-Phospho-L-homoserine (R01771, EC 2.7.1.39). Catalysed by homoserine kinase: thrB (LUW96_10700).
* O-Phospho-L-homoserine <=> L-Threonine. O-Phospho-L-homoserine + H2O <=> L-Threonine + Orthophosphate (R01466, EC 4.2.3.1). Catalysed by threonine synthase: thrC (LUW96_10705).
* L-Threonine <=> Glycine. L-Threonine <=> Glycine + Acetaldehyde (R00751, EC 4.1.2.48). Catalysed by threonine aldolase: ltaE (LUW96_16535).
* L-Homoserine <=> L-Aspartate 4-semialdehyde. L-Homoserine + NAD+ <=> L-Aspartate 4-semialdehyde + NADH + H+ (R01773, EC 1.1.1.3). Catalysed by bifunctional aspartokinase / homoserine dehydrogenase 1: thrA; bifunctional aspartokinase / homoserine dehydrogenase 2: LUW96_07230.
* L-Homoserine <=> L-Aspartate 4-semialdehyde. L-Homoserine + NADP+ <=> L-Aspartate 4-semialdehyde + NADPH + H+ (R01775, EC 1.1.1.3). Catalysed by bifunctional aspartokinase / homoserine dehydrogenase 1: thrA; bifunctional aspartokinase / homoserine dehydrogenase 2: LUW96_07230.
* L-Homoserine <=> O-Succinyl-L-homoserine. Succinyl-CoA + L-Homoserine <=> CoA + O-Succinyl-L-homoserine (R01777, EC 2.3.1.46). Catalysed by homoserine O-succinyltransferase/O-acetyltransferase: metA (LUW96_08190).
* Pectin <=> Pectate. Pectin + n H2O <=> n Methanol + Pectate (R02362, EC 3.1.1.11). Catalysed by pectinesterase: LUW96_15665, LUW96_20305.
* Pectate <=> 4-(4-Deoxy-alpha-D-gluc-4-enuronosyl)-D-galacturonate. Pectate <=> 4-(4-Deoxy-alpha-D-gluc-4-enuronosyl)-D-galacturonate + Pectate (R02361, EC 4.2.2.2, 4.2.2.9). Catalysed by pectate lyase: LUW96_17445; pectate disaccharide-lyase: LUW96_06665.
* 4-(4-Deoxy-alpha-D-gluc-4-enuronosyl)-D-galacturonate <=> 5-Dehydro-4-deoxy-D-glucuronate. 4-(4-Deoxy-alpha-D-gluc-4-enuronosyl)-D-galacturonate <=> 2 5-Dehydro-4-deoxy-D-glucuronate (R04382, EC 4.2.2.6). Catalysed by oligogalacturonide lyase: LUW96_01825, LUW96_01860.
* L-Rhamnose <=> L-Rhamnulose (R02437, EC 5.3.1.14). Catalysed by L-rhamnose isomerase: rhaA (LUW96_07120).
* L-Rhamnulose <=> L-Rhamnulose 1-phosphate. ATP + L-Rhamnulose <=> ADP + L-Rhamnulose 1-phosphate (R03014, EC 2.7.1.5). Catalysed by rhamnulokinase: rhaB (LUW96_07125).
* L-Rhamnulose 1-phosphate <=> (S)-Lactaldehyde + Glycerone phosphate. L-Rhamnulose 1-phosphate <=> Glycerone phosphate + (S)-Lactaldehyde (R02263, EC 4.1.2.19). Catalysed by rhamnulose-1-phosphate aldolase: rhaD (LUW96_07115).
* (S)-Lactaldehyde <=> (S)-Lactate. (S)-Lactaldehyde + NAD+ + H2O <=> (S)-Lactate + NADH + H+ (R01446, EC 1.2.1.22). Catalysed by lactaldehyde dehydrogenase / glycolaldehyde dehydrogenase: aldA.
* (S)-Lactate <=> Pyruvate. (S)-Lactate + NAD+ <=> Pyruvate + NADH + H+ (R00703, EC 1.1.1.27). Catalysed by L-lactate dehydrogenase: LUW96_21940.
* L-Rhamnonate <=> 2-Dehydro-3-deoxy-L-rhamnonate. L-Rhamnonate <=> 2-Dehydro-3-deoxy-L-rhamnonate + H2O (R03774, EC 4.2.1.90). Catalysed by L-rhamnonate dehydratase: rhmD (LUW96_26835).
* 2-Dehydro-3-deoxy-L-rhamnonate <=> (S)-Lactaldehyde. 2-Dehydro-3-deoxy-L-rhamnonate <=> (S)-Lactaldehyde + Pyruvate (R02261, EC 4.1.2.53). Catalysed by 2-dehydro-3-deoxy-L-rhamnonate aldolase: yfaU (LUW96_26825).
* D-Mannonate <=> D-Fructuronate. D-Mannonate + NAD+ <=> D-Fructuronate + NADH + H+ (R02454, EC 1.1.1.57). Catalysed by fructuronate reductase: LUW96_12090, LUW96_22255.
* 4-Hydroxyphenylacetate <=> 3,4-Dihydroxyphenylacetate. 4-Hydroxyphenylacetate + Oxygen + NADH + H+ <=> 3,4-Dihydroxyphenylacetate + NAD+ + H2O (R02698, EC 1.14.14.9). Catalysed by 4-hydroxyphenylacetate 3-monooxygenase: hpaB (LUW96_10280), LUW96_21815; flavin reductase (NADH): LUW96_10275.
* N-Succinyl-LL-2,6-diaminoheptanedioate <=> LL-2,6-Diaminoheptanedioate. N-Succinyl-LL-2,6-diaminoheptanedioate + H2O <=> Succinate + LL-2,6-Diaminoheptanedioate (R02734, EC 3.5.1.18). Catalysed by succinyl-diaminopimelate desuccinylase: dapE (LUW96_27725).
* LL-2,6-Diaminoheptanedioate <=> meso-2,6-Diaminoheptanedioate (R02735, EC 5.1.1.7). Catalysed by diaminopimelate epimerase: dapF (LUW96_07660).
* meso-2,6-Diaminoheptanedioate <=> L-Lysine. meso-2,6-Diaminoheptanedioate <=> L-Lysine + CO2 (R00451, EC 4.1.1.20). Catalysed by diaminopimelate decarboxylase: lysA (LUW96_01785).
* Oxamate + Carbamoyl phosphate <=> Oxalureate. Carbamoyl phosphate + Oxamate <=> Orthophosphate + Oxalureate (R02937, EC 2.1.3.5). Catalysed by oxamate carbamoyltransferase: LUW96_17395; oxamate carbamoyltransferase subunit AllF: LUW96_13570; oxamate carbamoyltransferase subunit AllG: LUW96_13575; oxamate carbamoyltransferase subunit AllH: LUW96_13580.
* L-Fucose <=> L-Fuculose (R03163, EC 5.3.1.25, 5.3.1.3). Catalysed by L-fucose/D-arabinose isomerase: fucI (LUW96_01360).
* L-Fuculose <=> L-Fuculose 1-phosphate. ATP + L-Fuculose <=> ADP + L-Fuculose 1-phosphate (R03241, EC 2.7.1.51). Catalysed by L-fuculokinase: fucK (LUW96_01365).
* L-Fuculose 1-phosphate <=> (S)-Lactaldehyde + Glycerone phosphate. L-Fuculose 1-phosphate <=> Glycerone phosphate + (S)-Lactaldehyde (R02262, EC 4.1.2.17). Catalysed by L-fuculose-phosphate aldolase: fucA (LUW96_01350).
* D-Fructose <=> D-Fructose 1-phosphate. Protein N(pi)-phospho-L-histidine + D-Fructose <=> Protein histidine + D-Fructose 1-phosphate (R03232, EC 2.7.1.202). Catalysed by fructose PTS system EIIA component: LUW96_06115; fructose PTS system EIIB component: LUW96_06110; fructose PTS system EIIBC or EIIC component: LUW96_03405, LUW96_06105, fruA (LUW96_26560).
* 2-Carboxy-2,5-dihydro-5-oxofuran-2-acetate <=> 3-Carboxy-cis,cis-muconate (R03307, EC 5.5.1.2). Catalysed by 3-carboxy-cis,cis-muconate cycloisomerase: LUW96_22500.
* 2-Carboxy-2,5-dihydro-5-oxofuran-2-acetate <=> 2-Oxo-2,3-dihydrofuran-5-acetate. 2-Carboxy-2,5-dihydro-5-oxofuran-2-acetate <=> 2-Oxo-2,3-dihydrofuran-5-acetate + CO2 (R03470, EC 4.1.1.44). Catalysed by 4-carboxymuconolactone decarboxylase: LUW96_07235, LUW96_18220, LUW96_21115, LUW96_21510, pcaC (LUW96_22490).
* D-Allose <=> D-Allose 6-phosphate. ATP + D-Allose <=> ADP + D-Allose 6-phosphate (R03576, EC 2.7.1.55). Catalysed by allose kinase: alsK (LUW96_08635).
* D-Allose 6-phosphate <=> D-Allulose 6-phosphate (R09030, EC 5.3.1.6). Catalysed by ribose 5-phosphate isomerase B: rpiB.
* D-Allulose 6-phosphate <=> D-Fructose 6-phosphate (R09031, EC 5.1.3.-). Catalysed by D-allulose-6-phosphate 3-epimerase: rpe (LUW96_08640).
* Geraniol <=> Geranial. Geraniol + NADP+ <=> Geranial + NADPH + H+ (R03581, EC 1.1.1.183). Catalysed by alcohol/geraniol dehydrogenase (NADP+): LUW96_09625.
* 7-Methyl-3-oxo-6-octenoyl-CoA <=> 5-Methylhex-4-enoyl-CoA + Acetyl-CoA. 7-Methyl-3-oxo-6-octenoyl-CoA + CoA <=> 5-Methylhex-4-enoyl-CoA + Acetyl-CoA (R08091, EC 2.3.1.16). Catalysed by acetyl-CoA acyltransferase: fadA, fadI.
* (2E)-5-Methylhexa-2,4-dienoyl-CoA <=> 3-Hydroxy-5-methylhex-4-enoyl-CoA. (2E)-5-Methylhexa-2,4-dienoyl-CoA + H2O <=> 3-Hydroxy-5-methylhex-4-enoyl-CoA (R08093, EC 4.2.1.17). Catalysed by enoyl-CoA hydratase: LUW96_19960; 3-hydroxyacyl-CoA dehydrogenase / enoyl-CoA hydratase / 3-hydroxybutyryl-CoA epimerase: fadJ; 3-hydroxyacyl-CoA dehydrogenase / enoyl-CoA hydratase / 3-hydroxybutyryl-CoA epimerase / enoyl-CoA isomerase: fadB.
* 3-Hydroxy-5-methylhex-4-enoyl-CoA <=> 5-Methyl-3-oxo-4-hexenoyl-CoA. 3-Hydroxy-5-methylhex-4-enoyl-CoA + NAD+ <=> 5-Methyl-3-oxo-4-hexenoyl-CoA + NADH + H+ (R08094, EC 1.1.1.35). Catalysed by 3-hydroxyacyl-CoA dehydrogenase / enoyl-CoA hydratase / 3-hydroxybutyryl-CoA epimerase: fadJ; 3-hydroxyacyl-CoA dehydrogenase / enoyl-CoA hydratase / 3-hydroxybutyryl-CoA epimerase / enoyl-CoA isomerase: fadB.
* 5-Methyl-3-oxo-4-hexenoyl-CoA <=> 3-Methylcrotonyl-CoA. 5-Methyl-3-oxo-4-hexenoyl-CoA + CoA <=> 3-Methylcrotonyl-CoA + Acetyl-CoA (R08095, EC 2.3.1.16). Catalysed by acetyl-CoA acyltransferase: fadA, fadI.
* 4-Hydroxyphenylglyoxylate <=> 4-Hydroxybenzaldehyde. 4-Hydroxyphenylglyoxylate <=> 4-Hydroxybenzaldehyde + CO2 (R02672, EC 4.1.1.7). Catalysed by benzoylformate decarboxylase: LUW96_19880, mdlC (LUW96_27865).
* O-Phospho-L-serine <=> 3-Phosphonooxypyruvate. O-Phospho-L-serine + 2-Oxoglutarate <=> 3-Phosphonooxypyruvate + L-Glutamate (R04173, EC 2.6.1.52). Catalysed by phosphoserine aminotransferase: serC (LUW96_16725).
* 2,3,4,5-Tetrahydrodipicolinate <=> (2S,4S)-4-Hydroxy-2,3,4,5-tetrahydrodipicolinate. 2,3,4,5-Tetrahydrodipicolinate + NAD+ + H2O <=> (2S,4S)-4-Hydroxy-2,3,4,5-tetrahydrodipicolinate + NADH + H+ (R04198, EC 1.17.1.8). Catalysed by 4-hydroxy-tetrahydrodipicolinate reductase: dapB (LUW96_10925).
* 2,3,4,5-Tetrahydrodipicolinate <=> (2S,4S)-4-Hydroxy-2,3,4,5-tetrahydrodipicolinate. 2,3,4,5-Tetrahydrodipicolinate + NADP+ + H2O <=> (2S,4S)-4-Hydroxy-2,3,4,5-tetrahydrodipicolinate + NADPH + H+ (R04199, EC 1.17.1.8). Catalysed by 4-hydroxy-tetrahydrodipicolinate reductase: dapB.
* Protoanemonin <=> cis-Acetylacrylate. Protoanemonin + H2O <=> cis-Acetylacrylate (R05510, EC 3.1.1.45). Catalysed by carboxymethylenebutenolidase: LUW96_02805, LUW96_07770.
* 2,3,4,5-Tetrahydrodipicolinate <=> N-Succinyl-2-L-amino-6-oxoheptanedioate. Succinyl-CoA + 2,3,4,5-Tetrahydrodipicolinate + H2O <=> CoA + N-Succinyl-2-L-amino-6-oxoheptanedioate (R04365, EC 2.3.1.117). Catalysed by 2,3,4,5-tetrahydropyridine-2,6-dicarboxylate N-succinyltransferase: dapD (LUW96_11630).
* N-Succinyl-LL-2,6-diaminoheptanedioate <=> N-Succinyl-2-L-amino-6-oxoheptanedioate. N-Succinyl-LL-2,6-diaminoheptanedioate + 2-Oxoglutarate <=> N-Succinyl-2-L-amino-6-oxoheptanedioate + L-Glutamate (R04475, EC 2.6.1.17). Catalysed by acetylornithine/N-succinyldiaminopimelate aminotransferase: LUW96_04515.
* cis-4-Carboxymethylenebut-2-en-4-olide <=> 2-Maleylacetate. cis-4-Carboxymethylenebut-2-en-4-olide + H2O <=> 2-Maleylacetate (R03893, EC 3.1.1.45). Catalysed by carboxymethylenebutenolidase: LUW96_02805, LUW96_07770.
* Chloroacetic acid <=> Glycolate. Chloroacetic acid + H2O <=> Glycolate + Hydrochloric acid (R05287, EC 3.8.1.2). Catalysed by 2-haloacid dehalogenase: LUW96_26155.
* trans-3-Chloro-2-propene-1-ol <=> trans-3-Chloroallyl aldehyde. trans-3-Chloro-2-propene-1-ol + NAD+ <=> trans-3-Chloroallyl aldehyde + NADH + H+ (R05233, EC 1.1.1.1). Catalysed by alcohol dehydrogenase: fucO; S-(hydroxymethyl)glutathione dehydrogenase / alcohol dehydrogenase: LUW96_20120; acetaldehyde dehydrogenase / alcohol dehydrogenase: adhE; alcohol dehydrogenase, propanol-preferring: adhP.
* cis-3-Chloro-2-propene-1-ol <=> cis-3-Chloroallyl aldehyde. cis-3-Chloro-2-propene-1-ol + NAD+ <=> cis-3-Chloroallyl aldehyde + NADH + H+ (R05234, EC 1.1.1.1). Catalysed by alcohol dehydrogenase: fucO; S-(hydroxymethyl)glutathione dehydrogenase / alcohol dehydrogenase: LUW96_20120; acetaldehyde dehydrogenase / alcohol dehydrogenase: adhE; alcohol dehydrogenase, propanol-preferring: adhP.
* Phenylacetaldehyde <=> Phenylacetic acid. Phenylacetaldehyde + NAD+ + H2O <=> Phenylacetic acid + NADH + H+ (R02536, EC 1.2.1.39). Catalysed by phenylacetaldehyde dehydrogenase: LUW96_19690.
* Benzoylacetyl-CoA <=> Benzoyl-CoA. Benzoylacetyl-CoA + CoA <=> Benzoyl-CoA + Acetyl-CoA (R05506, EC 2.3.1.16). Catalysed by acetyl-CoA acyltransferase: fadA, fadI.
* 3-(2,3-Dihydroxyphenyl)propanoate <=> 2-Hydroxy-6-oxonona-2,4-diene-1,9-dioate. 3-(2,3-Dihydroxyphenyl)propanoate + Oxygen <=> 2-Hydroxy-6-oxonona-2,4-diene-1,9-dioate (R04376, EC 1.13.11.16). Catalysed by 2,3-dihydroxyphenylpropionate 1,2-dioxygenase: mhpB.
* 3-(3-Hydroxyphenyl)propanoic acid <=> 3-(2,3-Dihydroxyphenyl)propanoate. 3-(3-Hydroxyphenyl)propanoic acid + Oxygen + NADH + H+ <=> 3-(2,3-Dihydroxyphenyl)propanoate + H2O + NAD+ (R06786, EC 1.14.13.127). Catalysed by 3-(3-hydroxy-phenyl)propionate hydroxylase: LUW96_23340.
* Phenylpropanoate <=> cis-3-(Carboxy-ethyl)-3,5-cyclo-hexadiene-1,2-diol. Phenylpropanoate + Oxygen + NADH + H+ <=> cis-3-(Carboxy-ethyl)-3,5-cyclo-hexadiene-1,2-diol + NAD+ (R06782, EC 1.14.12.19). Catalysed by 3-phenylpropionate/trans-cinnamate dioxygenase ferredoxin reductase component: LUW96_02550.
* Lactoyl-CoA <=> (S)-Lactate. Lactoyl-CoA + Acetate <=> (S)-Lactate + Acetyl-CoA (R05508, EC 2.8.3.1). Catalysed by propionate CoA-transferase: LUW96_02115.
* cis-2-Chloro-4-carboxymethylenebut-2-en-1,4-olide <=> 2-Chloromaleylacetate. cis-2-Chloro-4-carboxymethylenebut-2-en-1,4-olide + H2O <=> 2-Chloromaleylacetate (R05511, EC 3.1.1.45). Catalysed by carboxymethylenebutenolidase: LUW96_02805, LUW96_07770.
* trans-4-Carboxymethylenebut-2-en-4-olide <=> 2-Maleylacetate. trans-4-Carboxymethylenebut-2-en-4-olide + H2O <=> 2-Maleylacetate (R06838, EC 3.1.1.45). Catalysed by carboxymethylenebutenolidase: LUW96_02805, LUW96_07770.
* Urea-1-carboxylate <=> CO2. Urea-1-carboxylate + H2O <=> 2 CO2 + 2 Ammonia (R00005, EC 3.5.1.54). Catalysed by allophanate hydrolase: atzF (LUW96_20825).
* Biuret <=> Urea-1-carboxylate. Biuret + H2O <=> Urea-1-carboxylate + Ammonia (R05563, EC 3.5.1.84). Catalysed by biuret amidohydrolase: LUW96_05370.
* D-Mannonate <=> 2-Dehydro-3-deoxy-D-gluconate. D-Mannonate <=> 2-Dehydro-3-deoxy-D-gluconate + H2O (R05606, EC 4.2.1.8). Catalysed by mannonate dehydratase: uxuA (LUW96_12095); mannonate dehydratase: rspA (LUW96_22270), LUW96_28255.
* 2,5-Dichloro-carboxymethylenebut-2-en-4-olide <=> 2,5-Dichloro-4-oxohex-2-enedioate. 2,5-Dichloro-carboxymethylenebut-2-en-4-olide + H2O <=> 2,5-Dichloro-4-oxohex-2-enedioate (R06835, EC 3.1.1.45). Catalysed by carboxymethylenebutenolidase: LUW96_02805, LUW96_07770.
* 1-Hydroxymethylnaphthalene <=> 1-Naphthaldehyde. 1-Hydroxymethylnaphthalene + NAD+ <=> 1-Naphthaldehyde + NADH + H+ (R06917, EC 1.1.1.1). Catalysed by alcohol dehydrogenase: fucO; S-(hydroxymethyl)glutathione dehydrogenase / alcohol dehydrogenase: LUW96_20120; acetaldehyde dehydrogenase / alcohol dehydrogenase: adhE; alcohol dehydrogenase, propanol-preferring: adhP.
* (2-Naphthyl)methanol <=> 2-Naphthaldehyde. (2-Naphthyl)methanol + NAD+ <=> 2-Naphthaldehyde + NADH + H+ (R06927, EC 1.1.1.1). Catalysed by alcohol dehydrogenase: fucO; S-(hydroxymethyl)glutathione dehydrogenase / alcohol dehydrogenase: LUW96_20120; acetaldehyde dehydrogenase / alcohol dehydrogenase: adhE; alcohol dehydrogenase, propanol-preferring: adhP.
* Phenylacetonitrile <=> 2-Phenylacetamide. Phenylacetonitrile + H2O <=> 2-Phenylacetamide (R07854, EC 4.2.1.84). Catalysed by nitrile hydratase subunit alpha: nthA; nitrile hydratase subunit beta: nthB.
* 2-Phenylacetamide <=> Phenylacetic acid. 2-Phenylacetamide + H2O <=> Phenylacetic acid + Ammonia (R02540, EC 3.5.1.4). Catalysed by amidase: LUW96_10065, LUW96_14445, LUW96_21045.
* Phenylacetonitrile <=> Phenylacetic acid. Phenylacetonitrile + 2 H2O <=> Phenylacetic acid + Ammonia (R07855, EC 3.5.5.1). Catalysed by nitrilase: LUW96_26105, LUW96_28315.
* alpha-Oxo-benzeneacetic acid <=> Benzaldehyde. alpha-Oxo-benzeneacetic acid <=> Benzaldehyde + CO2 (R01764, EC 4.1.1.7). Catalysed by benzoylformate decarboxylase: LUW96_19880, mdlC.
* Bromoxynil <=> 3,5-Dibromo-4-hydroxybenzamide. Bromoxynil + H2O <=> 3,5-Dibromo-4-hydroxybenzamide (R07780, EC 4.2.1.84). Catalysed by nitrile hydratase subunit alpha: nthA; nitrile hydratase subunit beta: nthB.
* Benzonitrile <=> Benzoate. Benzonitrile + 2 H2O <=> Benzoate + Ammonia (R05591, EC 3.5.5.1). Catalysed by nitrilase: LUW96_26105, LUW96_28315.
* Benzonitrile <=> Benzamide. Benzonitrile + H2O <=> Benzamide (R05596, EC 4.2.1.84). Catalysed by nitrile hydratase subunit alpha: nthA; nitrile hydratase subunit beta: nthB.
* Benzamide <=> Benzoate. Benzamide + H2O <=> Benzoate + Ammonia (R05590, EC 3.5.1.4). Catalysed by amidase: LUW96_10065, LUW96_14445, LUW96_21045.
* Trinitrotoluene <=> 4-Hydroxylamino-2,6-dinitrotoluene. Trinitrotoluene + 2 NADPH + 2 H+ <=> 4-Hydroxylamino-2,6-dinitrotoluene + 2 NADP+ + H2O (R08014, EC 1.-.-.-). Catalysed by nitroreductase: nfsA (LUW96_16430); nitroreductase / dihydropteridine reductase: nfsB (LUW96_14355).
* Trinitrotoluene <=> 4-Hydroxylamino-2,6-dinitrotoluene. Trinitrotoluene + 2 NADH + 2 H+ <=> 4-Hydroxylamino-2,6-dinitrotoluene + 2 NAD+ + H2O (R08017, EC 1.-.-.-). Catalysed by nitroreductase: nfsA; nitroreductase / dihydropteridine reductase: nfsB.
* Trinitrotoluene <=> 2-Hydroxylamino-4,6-dinitrotoluene. Trinitrotoluene + 2 NADH + 2 H+ <=> 2-Hydroxylamino-4,6-dinitrotoluene + 2 NAD+ + H2O (R08042, EC 1.-.-.-). Catalysed by nitroreductase: nfsA; nitroreductase / dihydropteridine reductase: nfsB.
* Nerol <=> cis-Citral. Nerol + NADP+ <=> cis-Citral + NADPH + H+ (R08083, EC 1.1.1.183). Catalysed by alcohol/geraniol dehydrogenase (NADP+): LUW96_09625.
* 5-Fluoromuconolactone <=> 2-Maleylacetate. 5-Fluoromuconolactone + H2O <=> 2-Maleylacetate + Hydrofluoric acid (R08120, EC 3.1.1.45). Catalysed by carboxymethylenebutenolidase: LUW96_02805, LUW96_07770.
* 4-Fluoromuconolactone <=> 2-Maleylacetate. 4-Fluoromuconolactone + H2O <=> 2-Maleylacetate + Hydrofluoric acid (R08121, EC 3.1.1.45). Catalysed by carboxymethylenebutenolidase: LUW96_02805, LUW96_07770.
* 2,3,5-Trichlorodienelactone <=> 2,3,5-Trichloromaleylacetate. 2,3,5-Trichlorodienelactone + H2O <=> 2,3,5-Trichloromaleylacetate (R09136, EC 3.1.1.45). Catalysed by carboxymethylenebutenolidase: LUW96_02805, LUW96_07770.
* 3-Chloro-2-methyldienelactone <=> 3-Chloro-2-methylmaleylacetate. 3-Chloro-2-methyldienelactone + H2O <=> 3-Chloro-2-methylmaleylacetate (R09220, EC 3.1.1.45). Catalysed by carboxymethylenebutenolidase: LUW96_02805, LUW96_07770.
* 2-Chloro-5-methyl-cis-dienelactone <=> 2-Chloro-5-methylmaleylacetate. 2-Chloro-5-methyl-cis-dienelactone + H2O <=> 2-Chloro-5-methylmaleylacetate (R09222, EC 3.1.1.45). Catalysed by carboxymethylenebutenolidase: LUW96_02805, LUW96_07770.
* 1D-chiro-Inositol <=> 1-Keto-D-chiro-inositol. 1D-chiro-Inositol + NAD+ <=> 1-Keto-D-chiro-inositol + NADH + H+ (R09951, EC 1.1.1.369). Catalysed by myo-inositol 2-dehydrogenase / D-chiro-inositol 1-dehydrogenase: LUW96_09580, LUW96_14085.
* 1-Keto-D-chiro-inositol <=> 2,4,6/3,5-Pentahydroxycyclohexanone (R09952, EC 5.3.99.11). Catalysed by 2-keto-myo-inositol isomerase: LUW96_09550.
* Methanesulfonic acid <=> Sulfite. Methanesulfonic acid + Reduced FMN + Oxygen <=> FMN + Sulfite + H2O + Formaldehyde (R10206, EC 1.14.14.34, 1.14.14.5). Catalysed by FMN reductase: ssuE (LUW96_16865); alkanesulfonate monooxygenase: ssuD (LUW96_01335).
* 2-Amino-2-deoxy-D-gluconate <=> D-Glucosaminate-6-phosphate. 2-Amino-2-deoxy-D-gluconate + Protein N(pi)-phospho-L-histidine <=> D-Glucosaminate-6-phosphate + Protein histidine (R10407, EC 2.7.1.203). Catalysed by D-glucosaminate PTS system EIIA component: LUW96_02300; D-glucosaminate PTS system EIIB component: LUW96_02305; D-glucosaminate PTS system EIIC component: LUW96_02310; D-glucosaminate PTS system EIID component: LUW96_02315.
* D-Glucosaminate-6-phosphate <=> 2-Dehydro-3-deoxy-6-phospho-D-gluconate. D-Glucosaminate-6-phosphate <=> 2-Dehydro-3-deoxy-6-phospho-D-gluconate + Ammonia (R10408, EC 4.3.1.29). Catalysed by D-glucosaminate-6-phosphate ammonia-lyase: dgaE (LUW96_02320).
* 2,4-Dimethylphenol <=> 4-Hydroxy-3-methylbenzaldehyde. 2,4-Dimethylphenol + 4 Oxidized azurin + H2O <=> 4-Hydroxy-3-methylbenzaldehyde + 4 Reduced azurin + 4 H+ (R11194, EC 1.17.9.1). Catalysed by 4-cresol dehydrogenase (hydroxylating) flavoprotein subunit: LUW96_25075.
* 4-Hydroxy-3-methylbenzaldehyde <=> 4-Hydroxy-3-methylbenzoate. 4-Hydroxy-3-methylbenzaldehyde + NADP+ + H2O <=> 4-Hydroxy-3-methylbenzoate + NADPH + H+ (R11195, EC 1.2.1.96). Catalysed by 4-hydroxybenzaldehyde dehydrogenase (NADP+): LUW96_27875.
* Oxamate <=> Ammonia + Oxalate. Oxamate + H2O <=> Oxalate + Ammonia (R11617, EC 3.5.1.126). Catalysed by oxamate amidohydrolase: hpxW (LUW96_17405).
* 3,24-Dioxocholest-4-en-26-oyl-CoA <=> 3-Oxochol-4-en-24-oyl-CoA. 3,24-Dioxocholest-4-en-26-oyl-CoA + CoA <=> 3-Oxochol-4-en-24-oyl-CoA + Propanoyl-CoA (R13467, EC 2.3.1.16). Catalysed by acetyl-CoA acyltransferase: fadA, fadI.
* 3,22-Dioxochol-4-en-24-oyl-CoA <=> 3-Oxopregnene-20-carboxyl-CoA. 3,22-Dioxochol-4-en-24-oyl-CoA + CoA <=> 3-Oxopregnene-20-carboxyl-CoA + Acetyl-CoA (R13471, EC 2.3.1.16). Catalysed by acetyl-CoA acyltransferase: fadA, fadI.
* 3-[(3aS,4S,5R,7aS)-5-Hydroxy-7a-methyl-1-oxooctahydro-1H-inden-4-yl]-3-oxopropanoyl-CoA <=> (3aS,4S,5R,7aS)-5-Hydroxy-7a-methyl-1-oxooctahydro-1H-indene-4-carboxyl-CoA + Acetyl-CoA. 3-[(3aS,4S,5R,7aS)-5-Hydroxy-7a-methyl-1-oxooctahydro-1H-inden-4-yl]-3-oxopropanoyl-CoA + CoA <=> (3aS,4S,5R,7aS)-5-Hydroxy-7a-methyl-1-oxooctahydro-1H-indene-4-carboxyl-CoA + Acetyl-CoA (R13479, EC 2.3.1.16). Catalysed by acetyl-CoA acyltransferase: fadA, fadI.
* 9-Carboxy-6-methyl-3,7-dioxononanoyl-CoA <=> 7-Carboxy-4-methyl-5-oxoheptanoyl-CoA. 9-Carboxy-6-methyl-3,7-dioxononanoyl-CoA + CoA <=> 7-Carboxy-4-methyl-5-oxoheptanoyl-CoA + Acetyl-CoA (R13483, EC 2.3.1.16). Catalysed by acetyl-CoA acyltransferase: fadA, fadI.
* Guanidine <=> Carboxyguanidine. ATP + Guanidine + HCO3- <=> ADP + Orthophosphate + Carboxyguanidine (R13626, EC 6.3.4.26). Catalysed by urea/guanidine carboxylase: uca (LUW96_20820).
* Carboxyguanidine <=> Urea-1-carboxylate. Carboxyguanidine + H2O <=> Urea-1-carboxylate + Ammonia (R13628, EC 3.5.1.140). Catalysed by carboxyguanidine deiminase: LUW96_20810; carboxyguanidine deiminase: LUW96_20815.

Other genes on the map
* fucU (LUW96_01370): L-fucose mutarotase [K02431; EC 5.1.3.29]
* LUW96_12125: RbsD/FucU family protein [K02431; EC 5.1.3.29]
* fdx (LUW96_28010): ferredoxin, 2Fe-2S [K04755]
* LUW96_01800: cupin domain-containing protein [K26933; EC 4.2.99.25]

Modules complete in this genome
* Pentose phosphate pathway (Pentose phosphate cycle) (M00004)
* Pentose phosphate pathway, oxidative phase, glucose-6P => ribulose-5P (M00006)
* Pentose phosphate pathway, non-oxidative phase, fructose-6P => ribose-5P (M00007)
* Entner-Doudoroff pathway, glucose-6P => glyceraldehyde-3P + pyruvate (M00008)
* Assimilatory sulfate reduction, sulfate => H2S (M00176)
* Homoprotocatechuate degradation, homoprotocatechuate => 2-oxohept-3-enedioate (M00533)
* Trans-cinnamate degradation, trans-cinnamate => acetyl-CoA (M00545)
* Ascorbate degradation, ascorbate => D-xylulose-5P (M00550)
* Assimilatory nitrate reduction, nitrate => ammonia (M00531)
* Dissimilatory nitrate reduction, nitrate => ammonia (M00530)
* Galacturonate degradation, bacteria, galacturonate => pyruvate + glyceraldehyde-3P (M00631)
* Phosphate acetyltransferase-acetate kinase pathway, acetyl-CoA => acetate (M00579)
* CAM (Crassulacean acid metabolism), dark (M00168)
* Nitrogen fixation, nitrogen => ammonia (M00175)
* Phenylacetate degradation, phenylaxetate => acetyl-CoA/succinyl-CoA (M00878)
